Biosynthesis of secondary metabolites - Corynebacterium aurimucosum (part 1 of 2)
KEGG pathway car01110
Organism: Corynebacterium aurimucosum (Prokaryotes > Bacteria > Actinomycetota > Corynebacterium)
Derived from the reference map by orthology, which does not show that the pathway is active here.
Class: Pathway map

[Valine/isoleucine biosynthesis, pyruvate => valine / 2-oxobutanoate => isoleucine (module M00019, complete in this genome)]
(1) Pyruvate <=> (S)-2-Acetolactate. (S)-2-Acetolactate + CO2 <=> 2 Pyruvate (R00226, EC 2.2.1.6). Catalysed by acetolactate synthase I/II/III large subunit: ilvG (cauri_0652), ilvB (cauri_1130); acetolactate synthase I/III small subunit: ilvN (cauri_1131).
(2) (S)-2-Acetolactate <=> 3-Hydroxy-3-methyl-2-oxobutanoic acid (R05071, EC 1.1.1.86). Catalysed by ketol-acid reductoisomerase: ilvC (cauri_1132).
(3) 3-Hydroxy-3-methyl-2-oxobutanoic acid <=> (R)-2,3-Dihydroxy-3-methylbutanoate. (R)-2,3-Dihydroxy-3-methylbutanoate + NADP+ <=> 3-Hydroxy-3-methyl-2-oxobutanoic acid + NADPH + H+ (R04440, EC 1.1.1.86). Catalysed by ketol-acid reductoisomerase: ilvC.
- Alternative to steps 2-3: (S)-2-Acetolactate => (R)-2,3-Dihydroxy-3-methylbutanoate. (R)-2,3-Dihydroxy-3-methylbutanoate + NADP+ <=> (S)-2-Acetolactate + NADPH + H+ (R04439, EC 1.1.1.86). Catalysed by ketol-acid reductoisomerase: ilvC.
(4) (R)-2,3-Dihydroxy-3-methylbutanoate <=> 3-Methyl-2-oxobutanoic acid. (R)-2,3-Dihydroxy-3-methylbutanoate <=> 3-Methyl-2-oxobutanoic acid + H2O (R04441, EC 4.2.1.9). Catalysed by dihydroxy-acid dehydratase: ilvD (cauri_1128).
(5) 3-Methyl-2-oxobutanoic acid <=> L-Valine. L-Valine + 2-Oxoglutarate <=> 3-Methyl-2-oxobutanoic acid + L-Glutamate (R01214, EC 2.6.1.42). Catalysed by branched-chain amino acid aminotransferase: ilvE (cauri_1706).
(6) New starting compound: 2-Oxobutanoate <=> (S)-2-Aceto-2-hydroxybutanoate. Pyruvate + 2-Oxobutanoate <=> (S)-2-Aceto-2-hydroxybutanoate + CO2 (R08648, EC 2.2.1.6). Catalysed by acetolactate synthase I/II/III large subunit: ilvG, ilvB; acetolactate synthase I/III small subunit: ilvN.
(7) (S)-2-Aceto-2-hydroxybutanoate <=> (R)-3-Hydroxy-3-methyl-2-oxopentanoate (R05069, EC 1.1.1.86). Catalysed by ketol-acid reductoisomerase: ilvC.
(8) (R)-3-Hydroxy-3-methyl-2-oxopentanoate <=> (R)-2,3-Dihydroxy-3-methylpentanoate. (R)-2,3-Dihydroxy-3-methylpentanoate + NADP+ <=> (R)-3-Hydroxy-3-methyl-2-oxopentanoate + NADPH + H+ (R05068, EC 1.1.1.86). Catalysed by ketol-acid reductoisomerase: ilvC.
(9) (R)-2,3-Dihydroxy-3-methylpentanoate <=> (S)-3-Methyl-2-oxopentanoic acid. (R)-2,3-Dihydroxy-3-methylpentanoate <=> (S)-3-Methyl-2-oxopentanoic acid + H2O (R05070, EC 4.2.1.9). Catalysed by dihydroxy-acid dehydratase: ilvD.
(10) (S)-3-Methyl-2-oxopentanoic acid <=> L-Isoleucine. L-Isoleucine + 2-Oxoglutarate <=> (S)-3-Methyl-2-oxopentanoic acid + L-Glutamate (R02199, EC 2.6.1.42). Catalysed by branched-chain amino acid aminotransferase: ilvE.

[Histidine biosynthesis, PRPP => histidine (module M00026, complete in this genome)]
(1) 5-Phospho-alpha-D-ribose 1-diphosphate <=> 1-(5-Phospho-D-ribosyl)-ATP. 1-(5-Phospho-D-ribosyl)-ATP + Diphosphate <=> ATP + 5-Phospho-alpha-D-ribose 1-diphosphate (R01071, EC 2.4.2.17). Catalysed by ATP phosphoribosyltransferase: hisG (cauri_1254).
(2) 1-(5-Phospho-D-ribosyl)-ATP <=> Phosphoribosyl-AMP. 1-(5-Phospho-D-ribosyl)-ATP + H2O <=> Phosphoribosyl-AMP + Diphosphate (R04035, EC 3.6.1.31). Catalysed by phosphoribosyl-ATP pyrophosphohydrolase: hisE2 (cauri_1253).
(3) Phosphoribosyl-AMP <=> 5-(5-Phospho-D-ribosylaminoformimino)-1-(5-phosphoribosyl)-imidazole-4-carboxamide. Phosphoribosyl-AMP + H2O <=> 5-(5-Phospho-D-ribosylaminoformimino)-1-(5-phosphoribosyl)-imidazole-4-carboxamide (R04037, EC 3.5.4.19). Catalysed by phosphoribosyl-AMP cyclohydrolase: hisI (cauri_1616).
(4) 5-(5-Phospho-D-ribosylaminoformimino)-1-(5-phosphoribosyl)-imidazole-4-carboxamide <=> N-(5'-Phospho-D-1'-ribulosylformimino)-5-amino-1-(5''-phospho-D-ribosyl)-4-imidazolecarboxamide (R04640, EC 5.3.1.16). Catalysed by phosphoribosyl isomerase A: hisA (cauri_1619).
(5) N-(5'-Phospho-D-1'-ribulosylformimino)-5-amino-1-(5''-phospho-D-ribosyl)-4-imidazolecarboxamide <=> D-erythro-1-(Imidazol-4-yl)glycerol 3-phosphate. N-(5'-Phospho-D-1'-ribulosylformimino)-5-amino-1-(5''-phospho-D-ribosyl)-4-imidazolecarboxamide + L-Glutamine <=> D-erythro-1-(Imidazol-4-yl)glycerol 3-phosphate + 1-(5'-Phosphoribosyl)-5-amino-4-imidazolecarboxamide + L-Glutamate (R04558, EC 4.3.2.10). Catalysed by imidazole glycerol-phosphate synthase subunit HisF: hisF (cauri_1617); imidazole glycerol-phosphate synthase subunit HisH: hisH (cauri_1620).
(6) D-erythro-1-(Imidazol-4-yl)glycerol 3-phosphate <=> 3-(Imidazol-4-yl)-2-oxopropyl phosphate. D-erythro-1-(Imidazol-4-yl)glycerol 3-phosphate <=> 3-(Imidazol-4-yl)-2-oxopropyl phosphate + H2O (R03457, EC 4.2.1.19). Catalysed by imidazoleglycerol-phosphate dehydratase: hisB (cauri_1623).
(7) 3-(Imidazol-4-yl)-2-oxopropyl phosphate <=> L-Histidinol phosphate. L-Histidinol phosphate + 2-Oxoglutarate <=> 3-(Imidazol-4-yl)-2-oxopropyl phosphate + L-Glutamate (R03243, EC 2.6.1.9). Catalysed by histidinol-phosphate aminotransferase: aroT (cauri_0130), pat (cauri_0650), hisC (cauri_1624).
(8) L-Histidinol phosphate <=> L-Histidinol. L-Histidinol phosphate + H2O <=> L-Histidinol + Orthophosphate (R03013, EC 3.1.3.15). Catalysed by histidinol-phosphatase: hisN (cauri_0729).
(9) L-Histidinol <=> L-Histidinal. L-Histidinol + NAD+ <=> L-Histidinal + NADH + H+ (R03012, EC 1.1.1.23). Catalysed by histidinol dehydrogenase: hisD (cauri_1625).
(10) L-Histidinal <=> L-Histidine. L-Histidinal + H2O + NAD+ <=> L-Histidine + NADH + H+ (R01163, EC 1.1.1.23). Catalysed by histidinol dehydrogenase: hisD.

[C5 isoprenoid biosynthesis, non-mevalonate pathway (module M00096, complete in this genome)]
(1) D-Glyceraldehyde 3-phosphate + Pyruvate <=> 1-Deoxy-D-xylulose 5-phosphate. Pyruvate + D-Glyceraldehyde 3-phosphate <=> 1-Deoxy-D-xylulose 5-phosphate + CO2 (R05636, EC 2.2.1.7). Catalysed by 1-deoxy-D-xylulose-5-phosphate synthase: dxs (cauri_1444).
(2) 1-Deoxy-D-xylulose 5-phosphate <=> 2-C-Methyl-D-erythritol 4-phosphate. 2-C-Methyl-D-erythritol 4-phosphate + NADP+ <=> 1-Deoxy-D-xylulose 5-phosphate + NADPH + H+ (R05688, EC 1.1.1.267). Catalysed by 1-deoxy-D-xylulose-5-phosphate reductoisomerase: dxr (cauri_1552).
(3) 2-C-Methyl-D-erythritol 4-phosphate <=> 4-(Cytidine 5'-diphospho)-2-C-methyl-D-erythritol. 2-C-Methyl-D-erythritol 4-phosphate + CTP <=> 4-(Cytidine 5'-diphospho)-2-C-methyl-D-erythritol + Diphosphate (R05633, EC 2.7.7.60). Catalysed by 2-C-methyl-D-erythritol 4-phosphate cytidylyltransferase: ispD (cauri_2215).
(4) 4-(Cytidine 5'-diphospho)-2-C-methyl-D-erythritol <=> 2-Phospho-4-(cytidine 5'-diphospho)-2-C-methyl-D-erythritol. 4-(Cytidine 5'-diphospho)-2-C-methyl-D-erythritol + ATP <=> 2-Phospho-4-(cytidine 5'-diphospho)-2-C-methyl-D-erythritol + ADP (R05634, EC 2.7.1.148). Catalysed by 4-diphosphocytidyl-2-C-methyl-D-erythritol kinase: ispE (cauri_0851).
(5) 2-Phospho-4-(cytidine 5'-diphospho)-2-C-methyl-D-erythritol <=> 2-C-Methyl-D-erythritol 2,4-cyclodiphosphate. 2-Phospho-4-(cytidine 5'-diphospho)-2-C-methyl-D-erythritol <=> 2-C-Methyl-D-erythritol 2,4-cyclodiphosphate + CMP (R05637, EC 4.6.1.12). Catalysed by 2-C-methyl-D-erythritol 2,4-cyclodiphosphate synthase: ispF (cauri_2214).
(6) 2-C-Methyl-D-erythritol 2,4-cyclodiphosphate <=> 1-Hydroxy-2-methyl-2-butenyl 4-diphosphate. 2-C-Methyl-D-erythritol 2,4-cyclodiphosphate + 2 Reduced ferredoxin <=> 1-Hydroxy-2-methyl-2-butenyl 4-diphosphate + H2O + 2 Oxidized ferredoxin (R08689, EC 1.17.7.1). Catalysed by (E)-4-hydroxy-3-methylbut-2-enyl-diphosphate synthase: ispG (cauri_1550). Alternatively: 1-Hydroxy-2-methyl-2-butenyl 4-diphosphate + H2O + Oxidized flavodoxin <=> 2-C-Methyl-D-erythritol 2,4-cyclodiphosphate + Reduced flavodoxin (R10859, EC 1.17.7.3). Catalysed by (E)-4-hydroxy-3-methylbut-2-enyl-diphosphate synthase: ispG.
(7) 1-Hydroxy-2-methyl-2-butenyl 4-diphosphate <=> Isopentenyl diphosphate. 1-Hydroxy-2-methyl-2-butenyl 4-diphosphate + 2 Reduced ferredoxin + 2 H+ <=> Isopentenyl diphosphate + 2 Oxidized ferredoxin + H2O (R05884, EC 1.17.7.4). Catalysed by 4-hydroxy-3-methylbut-2-en-1-yl diphosphate reductase: lytB (cauri_0943).
(8) Isopentenyl diphosphate <=> Dimethylallyl diphosphate (R01123, EC 5.3.3.2). Catalysed by isopentenyl-diphosphate Delta-isomerase: idi (cauri_1819).

[Tryptophan biosynthesis, chorismate => tryptophan (module M00023, complete in this genome)]
(1) Chorismate <=> Anthranilate. Chorismate + Ammonia <=> Anthranilate + Pyruvate + H2O (R00985, EC 4.1.3.27). Catalysed by anthranilate synthase component I: trpE (cauri_2507); anthranilate synthase component II: trpG (cauri_2508). Alternatively: Chorismate + L-Glutamine <=> Anthranilate + Pyruvate + L-Glutamate (R00986, EC 4.1.3.27). Catalysed by anthranilate synthase component I: trpE; anthranilate synthase component II: trpG.
(2) Anthranilate <=> N-(5-Phospho-D-ribosyl)anthranilate. N-(5-Phospho-D-ribosyl)anthranilate + Diphosphate <=> Anthranilate + 5-Phospho-alpha-D-ribose 1-diphosphate (R01073, EC 2.4.2.18). Catalysed by anthranilate phosphoribosyltransferase: trpD (cauri_2509).
(3) N-(5-Phospho-D-ribosyl)anthranilate <=> 1-(2-Carboxyphenylamino)-1-deoxy-D-ribulose 5-phosphate (R03509, EC 5.3.1.24). Catalysed by phosphoribosylanthranilate isomerase: CAQ58244.1; indole-3-glycerol phosphate synthase / phosphoribosylanthranilate isomerase: trpC2 (cauri_2510); phosphoribosyl isomerase A: hisA.
(4) 1-(2-Carboxyphenylamino)-1-deoxy-D-ribulose 5-phosphate <=> Indoleglycerol phosphate. 1-(2-Carboxyphenylamino)-1-deoxy-D-ribulose 5-phosphate <=> Indoleglycerol phosphate + CO2 + H2O (R03508, EC 4.1.1.48). Catalysed by indole-3-glycerol phosphate synthase: trpC1 (cauri_1614); indole-3-glycerol phosphate synthase / phosphoribosylanthranilate isomerase: trpC2.
(5) Indoleglycerol phosphate <=> L-Tryptophan. L-Serine + Indoleglycerol phosphate <=> L-Tryptophan + D-Glyceraldehyde 3-phosphate + H2O (R02722, EC 4.2.1.20). Catalysed by tryptophan synthase alpha chain: trpA (cauri_2512); tryptophan synthase beta chain: trpB (cauri_2511).

[Threonine biosynthesis, aspartate => homoserine => threonine (module M00018, complete in this genome)]
(1) L-Aspartate <=> 4-Phospho-L-aspartate. ATP + L-Aspartate <=> ADP + 4-Phospho-L-aspartate (R00480, EC 2.7.2.4). Catalysed by aspartate kinase: lysC (cauri_0185).
(2) 4-Phospho-L-aspartate <=> L-Aspartate 4-semialdehyde. L-Aspartate 4-semialdehyde + Orthophosphate + NADP+ <=> 4-Phospho-L-aspartate + NADPH + H+ (R02291, EC 1.2.1.11). Catalysed by aspartate-semialdehyde dehydrogenase: asd (cauri_0186).
(3) L-Aspartate 4-semialdehyde <=> L-Homoserine. L-Homoserine + NAD+ <=> L-Aspartate 4-semialdehyde + NADH + H+ (R01773, EC 1.1.1.3). Catalysed by homoserine dehydrogenase: hom (cauri_1049). Alternatively: L-Homoserine + NADP+ <=> L-Aspartate 4-semialdehyde + NADPH + H+ (R01775, EC 1.1.1.3). Catalysed by homoserine dehydrogenase: hom.
(4) L-Homoserine <=> O-Phospho-L-homoserine. ATP + L-Homoserine <=> ADP + O-Phospho-L-homoserine (R01771, EC 2.7.1.39). Catalysed by homoserine kinase: thrB (cauri_1050).
(5) O-Phospho-L-homoserine <=> L-Threonine. O-Phospho-L-homoserine + H2O <=> L-Threonine + Orthophosphate (R01466, EC 4.2.3.1). Catalysed by threonine synthase: cauri_1732.

[Leucine biosynthesis, 2-oxoisovalerate => 2-oxoisocaproate (module M00432, complete in this genome)]
(1) 3-Methyl-2-oxobutanoic acid + Acetyl-CoA <=> alpha-Isopropylmalate. alpha-Isopropylmalate + CoA <=> Acetyl-CoA + 3-Methyl-2-oxobutanoic acid + H2O (R01213, EC 2.3.3.13). Catalysed by 2-isopropylmalate synthase: leuA (cauri_0182).
(2) alpha-Isopropylmalate <=> (2R,3S)-3-Isopropylmalate. alpha-Isopropylmalate <=> 2-Isopropylmaleate + H2O (R03968, EC 4.2.1.33). Catalysed by 3-isopropylmalate/(R)-2-methylmalate dehydratase large subunit: leuC (cauri_1155); 3-isopropylmalate/(R)-2-methylmalate dehydratase small subunit: leuD (cauri_1156). Then: (2R,3S)-3-Isopropylmalate <=> 2-Isopropylmaleate + H2O (R04001, EC 4.2.1.33). Catalysed by 3-isopropylmalate/(R)-2-methylmalate dehydratase large subunit: leuC; 3-isopropylmalate/(R)-2-methylmalate dehydratase small subunit: leuD.
(3) (2R,3S)-3-Isopropylmalate => 4-Methyl-2-oxopentanoate. (2R,3S)-3-Isopropylmalate + NAD+ <=> (2S)-2-Isopropyl-3-oxosuccinate + NADH + H+ (R04426, EC 1.1.1.85). Catalysed by 3-isopropylmalate dehydrogenase: leuB (cauri_1136). Then: 4-Methyl-2-oxopentanoate + CO2 <=> (2S)-2-Isopropyl-3-oxosuccinate (R01652). Non-enzymatic.

[dTDP-L-Rha biosynthesis, Glc-1P => dTDP-L-Rha (module M00793, complete in this genome)]
(1) D-Glucose 1-phosphate <=> dTDP-glucose. dTTP + D-Glucose 1-phosphate <=> Diphosphate + dTDP-glucose (R02328, EC 2.7.7.24). Catalysed by glucose-1-phosphate thymidylyltransferase: rmlA (cauri_0246).
(2) dTDP-glucose <=> dTDP-4-oxo-6-deoxy-D-glucose. dTDP-glucose <=> dTDP-4-oxo-6-deoxy-D-glucose + H2O (R06513, EC 4.2.1.46). Catalysed by dTDP-glucose 4,6-dehydratase: rmlB (cauri_0249).
(3) dTDP-4-oxo-6-deoxy-D-glucose <=> dTDP-4-dehydro-beta-L-rhamnose (R06514, EC 5.1.3.13). Catalysed by dTDP-4-dehydrorhamnose 3,5-epimerase: rmlD (cauri_0248).
(4) dTDP-4-dehydro-beta-L-rhamnose <=> dTDP-L-rhamnose. dTDP-L-rhamnose + NADP+ <=> dTDP-4-dehydro-beta-L-rhamnose + NADPH + H+ (R02777, EC 1.1.1.133). Catalysed by dTDP-4-dehydrorhamnose reductase: rmlD.

[C10-C20 isoprenoid biosynthesis, bacteria (module M00364, complete in this genome)]
(1) Dimethylallyl diphosphate + Isopentenyl diphosphate <=> Geranyl diphosphate. Dimethylallyl diphosphate + Isopentenyl diphosphate <=> Diphosphate + Geranyl diphosphate (R01658, EC 2.5.1.1). Catalysed by geranylgeranyl diphosphate synthase, type I: cauri_1683.
(2) Geranyl diphosphate + Isopentenyl diphosphate <=> trans,trans-Farnesyl diphosphate. Geranyl diphosphate + Isopentenyl diphosphate <=> Diphosphate + trans,trans-Farnesyl diphosphate (R02003, EC 2.5.1.10). Catalysed by geranylgeranyl diphosphate synthase, type I: cauri_1683.
(3) trans,trans-Farnesyl diphosphate + Isopentenyl diphosphate <=> Geranylgeranyl diphosphate. trans,trans-Farnesyl diphosphate + Isopentenyl diphosphate <=> Diphosphate + Geranylgeranyl diphosphate (R02061, EC 2.5.1.29). Catalysed by geranylgeranyl diphosphate synthase, type I: cauri_1683.

[Cysteine biosynthesis, serine => cysteine (module M00021, complete in this genome)]
(1) L-Serine <=> O-Acetyl-L-serine. L-Serine + Acetyl-CoA <=> O-Acetyl-L-serine + CoA (R00586, EC 2.3.1.30). Catalysed by serine O-acetyltransferase: cysE (cauri_2145).
(2) O-Acetyl-L-serine + Hydrogen sulfide <=> L-Cysteine. O-Acetyl-L-serine + Hydrogen sulfide <=> L-Cysteine + Acetate (R00897, EC 2.5.1.47). Catalysed by cysteine synthase: cysK (cauri_2144).

[Heme biosynthesis, plants and bacteria, glutamate => heme (module M00121, partly present)]
(1) L-Glutamate <=> L-Glutamyl-tRNA(Glu). tRNA(Glu) + L-Glutamate + ATP <=> L-Glutamyl-tRNA(Glu) + Diphosphate + AMP (R05578, EC 6.1.1.17). Catalysed by glutamyl-tRNA synthetase: gltX (cauri_0169), gltS (cauri_1147).
(2) L-Glutamyl-tRNA(Glu) <=> (S)-4-Amino-5-oxopentanoate. L-Glutamyl-tRNA(Glu) + NADPH + H+ <=> (S)-4-Amino-5-oxopentanoate + tRNA(Glu) + NADP+ (R04109, EC 1.2.1.70). Catalysed by glutamyl-tRNA reductase: hemA (cauri_0298).
(3) (S)-4-Amino-5-oxopentanoate <=> 5-Aminolevulinate. 5-Aminolevulinate <=> (S)-4-Amino-5-oxopentanoate (R02272, EC 5.4.3.8). Catalysed by glutamate-1-semialdehyde 2,1-aminomutase: hemL (cauri_0321).
(4) 5-Aminolevulinate <=> Porphobilinogen. 2 5-Aminolevulinate <=> Porphobilinogen + 2 H2O (R00036, EC 4.2.1.24). Catalysed by porphobilinogen synthase: hemB (cauri_0301).
(5) Porphobilinogen <=> Hydroxymethylbilane. 4 Porphobilinogen + H2O <=> Hydroxymethylbilane + 4 Ammonia (R00084, EC 2.5.1.61). Catalysed by hydroxymethylbilane synthase: hemC (cauri_0299).
(6) Hydroxymethylbilane <=> Uroporphyrinogen III. Hydroxymethylbilane <=> Uroporphyrinogen III + H2O (R03165, EC 4.2.1.75). Catalysed by uroporphyrinogen III methyltransferase / synthase: hemD (cauri_0300).
(7) Uroporphyrinogen III <=> Coproporphyrinogen III. Uroporphyrinogen III <=> Coproporphyrinogen III + 4 CO2 (R03197, EC 4.1.1.37). Catalysed by uroporphyrinogen decarboxylase: hemE (cauri_0304).
(8) Coproporphyrinogen III <=> Protoporphyrinogen IX. Reaction R03220 or R06895. No gene is listed for this step.
(9) Protoporphyrinogen IX <=> Protoporphyrin. Protoporphyrinogen IX + 3 Oxygen <=> Protoporphyrin + 3 Hydrogen peroxide (R03222, EC 1.3.3.4). Catalysed by protoporphyrinogen/coproporphyrinogen III oxidase: hemG (cauri_0305).
(10) Protoporphyrin <=> Heme. Protoporphyrin + Fe2+ <=> Heme + 2 H+ (R00310, EC 4.98.1.1). Catalysed by protoporphyrin/coproporphyrin ferrochelatase: hemH (cauri_1239).

[Riboflavin biosynthesis, plants and bacteria, GTP => riboflavin/FMN/FAD (module M00125, partly present)]
(1) GTP <=> 2,5-Diamino-6-(5-phospho-D-ribosylamino)pyrimidin-4(3H)-one. GTP + 4 H2O <=> Formate + 2,5-Diamino-6-(5-phospho-D-ribosylamino)pyrimidin-4(3H)-one + 2 Orthophosphate (R00425, EC 3.5.4.25). Catalysed by 3,4-dihydroxy 2-butanone 4-phosphate synthase / GTP cyclohydrolase II: ribA (cauri_1193).
(2) 2,5-Diamino-6-(5-phospho-D-ribosylamino)pyrimidin-4(3H)-one <=> 5-Amino-6-(5'-phosphoribosylamino)uracil. 2,5-Diamino-6-(5-phospho-D-ribosylamino)pyrimidin-4(3H)-one + H2O <=> 5-Amino-6-(5'-phosphoribosylamino)uracil + Ammonia (R03459, EC 3.5.4.26). Catalysed by diaminohydroxyphosphoribosylaminopyrimidine deaminase / 5-amino-6-(5-phosphoribosylamino)uracil reductase: ribD1 (cauri_1191).
(3) 5-Amino-6-(5'-phosphoribosylamino)uracil <=> 5-Amino-6-(5'-phospho-D-ribitylamino)uracil. 5-Amino-6-(5'-phospho-D-ribitylamino)uracil + NADP+ <=> 5-Amino-6-(5'-phosphoribosylamino)uracil + NADPH + H+ (R03458, EC 1.1.1.193). Catalysed by diaminohydroxyphosphoribosylaminopyrimidine deaminase / 5-amino-6-(5-phosphoribosylamino)uracil reductase: ribD1.
(4) 5-Amino-6-(5'-phospho-D-ribitylamino)uracil <=> 5-Amino-6-(1-D-ribitylamino)uracil. Reaction R07280. No gene is listed for this step.
(5) New starting compound: D-Ribulose 5-phosphate <=> L-3,4-Dihydroxybutan-2-one 4-phosphate. D-Ribulose 5-phosphate <=> L-3,4-Dihydroxybutan-2-one 4-phosphate + Formate (R07281, EC 4.1.99.12). Catalysed by 3,4-dihydroxy 2-butanone 4-phosphate synthase / GTP cyclohydrolase II: ribA.
(6) 5-Amino-6-(1-D-ribitylamino)uracil + L-3,4-Dihydroxybutan-2-one 4-phosphate <=> 6,7-Dimethyl-8-(D-ribityl)lumazine. 5-Amino-6-(1-D-ribitylamino)uracil + L-3,4-Dihydroxybutan-2-one 4-phosphate <=> 6,7-Dimethyl-8-(D-ribityl)lumazine + 2 H2O + Orthophosphate (R04457, EC 2.5.1.78). Catalysed by 6,7-dimethyl-8-ribityllumazine synthase: ribH (cauri_1194).
(7) 6,7-Dimethyl-8-(D-ribityl)lumazine <=> Riboflavin. 2 6,7-Dimethyl-8-(D-ribityl)lumazine <=> Riboflavin + 5-Amino-6-(1-D-ribitylamino)uracil (R00066, EC 2.5.1.9). Catalysed by riboflavin synthase: ribC (cauri_1192).
(8) Riboflavin <=> FMN. ATP + Riboflavin <=> ADP + FMN (R00549, EC 2.7.1.26). Catalysed by riboflavin kinase / FMN adenylyltransferase: cauri_1523.
(9) FMN <=> FAD. ATP + FMN <=> Diphosphate + FAD (R00161, EC 2.7.7.2). Catalysed by riboflavin kinase / FMN adenylyltransferase: cauri_1523.

[Lysine biosynthesis, DAP aminotransferase pathway, aspartate => lysine (module M00527, partly present)]
(1) L-Aspartate <=> 4-Phospho-L-aspartate. Reaction R00480 (lysC), as in step 1 of module M00018.
(2) 4-Phospho-L-aspartate <=> L-Aspartate 4-semialdehyde. Reaction R02291 (asd), as in step 2 of module M00018.
(3) L-Aspartate 4-semialdehyde <=> (2S,4S)-4-Hydroxy-2,3,4,5-tetrahydrodipicolinate. L-Aspartate 4-semialdehyde + Pyruvate <=> (2S,4S)-4-Hydroxy-2,3,4,5-tetrahydrodipicolinate + H2O (R10147, EC 4.3.3.7). Catalysed by 4-hydroxy-tetrahydrodipicolinate synthase: dapA1 (cauri_0609), dapA2 (cauri_1515).
(4) (2S,4S)-4-Hydroxy-2,3,4,5-tetrahydrodipicolinate <=> 2,3,4,5-Tetrahydrodipicolinate. 2,3,4,5-Tetrahydrodipicolinate + NAD+ + H2O <=> (2S,4S)-4-Hydroxy-2,3,4,5-tetrahydrodipicolinate + NADH + H+ (R04198, EC 1.17.1.8). Catalysed by 4-hydroxy-tetrahydrodipicolinate reductase: dapB (cauri_1517). Alternatively: 2,3,4,5-Tetrahydrodipicolinate + NADP+ + H2O <=> (2S,4S)-4-Hydroxy-2,3,4,5-tetrahydrodipicolinate + NADPH + H+ (R04199, EC 1.17.1.8). Catalysed by 4-hydroxy-tetrahydrodipicolinate reductase: dapB.
(5) 2,3,4,5-Tetrahydrodipicolinate <=> LL-2,6-Diaminoheptanedioate. Reaction R07613. No gene is listed for this step.
(6) LL-2,6-Diaminoheptanedioate <=> meso-2,6-Diaminoheptanedioate (R02735, EC 5.1.1.7). Catalysed by diaminopimelate epimerase: dapF (cauri_1487).
(7) meso-2,6-Diaminoheptanedioate <=> L-Lysine. meso-2,6-Diaminoheptanedioate <=> L-Lysine + CO2 (R00451, EC 4.1.1.20). Catalysed by diaminopimelate decarboxylase: cauri_0356, lysA (cauri_1048).

[Menaquinone biosynthesis, chorismate (+ polyprenyl-PP) => menaquinol (module M00116, partly present)]
(1) Chorismate <=> Isochorismate (R01717, EC 5.4.4.2). Catalysed by isochorismate synthase: menF (cauri_1140).
(2) Isochorismate <=> 2-Succinyl-5-enolpyruvyl-6-hydroxy-3-cyclohexene-1-carboxylate. Isochorismate + 2-Oxoglutarate <=> 2-Succinyl-5-enolpyruvyl-6-hydroxy-3-cyclohexene-1-carboxylate + CO2 (R08165, EC 2.2.1.9). Catalysed by 2-succinyl-5-enolpyruvyl-6-hydroxy-3-cyclohexene-1-carboxylate synthase: menD (cauri_0345).
(3) 2-Succinyl-5-enolpyruvyl-6-hydroxy-3-cyclohexene-1-carboxylate <=> (1R,6R)-6-Hydroxy-2-succinylcyclohexa-2,4-diene-1-carboxylate. Reaction R08166. No gene is listed for this step.
(4) (1R,6R)-6-Hydroxy-2-succinylcyclohexa-2,4-diene-1-carboxylate <=> 2-Succinylbenzoate. 2-Succinylbenzoate + H2O <=> (1R,6R)-6-Hydroxy-2-succinylcyclohexa-2,4-diene-1-carboxylate (R04031, EC 4.2.1.113). Catalysed by o-succinylbenzoate synthase: menC (cauri_0342).
(5) 2-Succinylbenzoate <=> 2-Succinylbenzoyl-CoA. ATP + 2-Succinylbenzoate + CoA <=> AMP + Diphosphate + 2-Succinylbenzoyl-CoA (R04030, EC 6.2.1.26). Catalysed by o-succinylbenzoate---CoA ligase: menE (cauri_0336).
(6) 2-Succinylbenzoyl-CoA <=> 1,4-Dihydroxy-2-naphthoyl-CoA. 2-Succinylbenzoyl-CoA <=> 1,4-Dihydroxy-2-naphthoyl-CoA + H2O (R07263, EC 4.1.3.36). Catalysed by naphthoate synthase: menB (cauri_0338).
(7) 1,4-Dihydroxy-2-naphthoyl-CoA <=> 1,4-Dihydroxy-2-naphthoate. Reaction R07262. No gene is listed for this step.
(8) 1,4-Dihydroxy-2-naphthoate + all-trans-Polyprenyl diphosphate <=> Demethylmenaquinol. all-trans-Polyprenyl diphosphate + 1,4-Dihydroxy-2-naphthoate <=> Demethylmenaquinol + Diphosphate + CO2 (R10757, EC 2.5.1.74). Catalysed by 1,4-dihydroxy-2-naphthoate polyprenyltransferase: menA (cauri_0330).
(9) Demethylmenaquinol <=> Menaquinol. Demethylmenaquinol + S-Adenosyl-L-methionine <=> Menaquinol + S-Adenosyl-L-homocysteine (R09736, EC 2.1.1.163). Catalysed by demethylmenaquinone methyltransferase / 2-methoxy-6-polyprenyl-1,4-benzoquinol methylase: ubiE (cauri_0348).

[Shikimate pathway, phosphoenolpyruvate + erythrose-4P => chorismate (module M00022, partly present)]
(1) Phosphoenolpyruvate + D-Erythrose 4-phosphate <=> 2-Dehydro-3-deoxy-D-arabino-heptonate 7-phosphate. Phosphoenolpyruvate + D-Erythrose 4-phosphate + H2O <=> 2-Dehydro-3-deoxy-D-arabino-heptonate 7-phosphate + Orthophosphate (R01826, EC 2.5.1.54). Catalysed by 3-deoxy-7-phosphoheptulonate synthase: aroG (cauri_1687).
(2) 2-Dehydro-3-deoxy-D-arabino-heptonate 7-phosphate <=> 3-Dehydroquinate. 2-Dehydro-3-deoxy-D-arabino-heptonate 7-phosphate <=> 3-Dehydroquinate + Orthophosphate (R03083, EC 4.2.3.4). Catalysed by 3-dehydroquinate synthase: aroB (cauri_1386).
(3) 3-Dehydroquinate <=> 3-Dehydroshikimate. 3-Dehydroquinate <=> 3-Dehydroshikimate + H2O (R03084, EC 4.2.1.10). Catalysed by 3-dehydroquinate dehydratase II: aroD (cauri_1385).
(4) 3-Dehydroshikimate <=> Shikimate. Reaction R02413. No gene is listed for this step.
(5) Shikimate <=> Shikimate 3-phosphate. ATP + Shikimate <=> ADP + Shikimate 3-phosphate (R02412, EC 2.7.1.71). Catalysed by shikimate kinase: aroK (cauri_1387).
(6) Shikimate 3-phosphate <=> 5-O-(1-Carboxyvinyl)-3-phosphoshikimate. Phosphoenolpyruvate + Shikimate 3-phosphate <=> Orthophosphate + 5-O-(1-Carboxyvinyl)-3-phosphoshikimate (R03460, EC 2.5.1.19). Catalysed by 3-phosphoshikimate 1-carboxyvinyltransferase: aroA (cauri_0686).
(7) 5-O-(1-Carboxyvinyl)-3-phosphoshikimate <=> Chorismate. 5-O-(1-Carboxyvinyl)-3-phosphoshikimate <=> Chorismate + Orthophosphate (R01714, EC 4.2.3.5). Catalysed by chorismate synthase: aroC (cauri_1388).

[Ornithine-ammonia cycle (module M00978, partly present)]
(1) Ammonia <=> L-Glutamine. ATP + L-Glutamate + Ammonia <=> ADP + Orthophosphate + L-Glutamine (R00253, EC 6.3.1.2). Catalysed by glutamine synthetase: glnA1 (cauri_1720), glnA2 (cauri_1738).
(2) L-Glutamine <=> Carbamoyl phosphate. 2 ATP + L-Glutamine + HCO3- + H2O <=> 2 ADP + Orthophosphate + L-Glutamate + Carbamoyl phosphate (R00575, EC 6.3.5.5). Catalysed by carbamoyl-phosphate synthase large subunit: carB (cauri_1179); carbamoyl-phosphate synthase small subunit: carA (cauri_1178).
(3) Carbamoyl phosphate <=> L-Citrulline. Carbamoyl phosphate + L-Ornithine <=> Orthophosphate + L-Citrulline (R01398, EC 2.1.3.3). Catalysed by ornithine carbamoyltransferase: argF (cauri_1348).
(4) L-Citrulline <=> N-(L-Arginino)succinate. ATP + L-Citrulline + L-Aspartate <=> AMP + Diphosphate + N-(L-Arginino)succinate (R01954, EC 6.3.4.5). Catalysed by argininosuccinate synthase: argG (cauri_1346).
(5) N-(L-Arginino)succinate <=> L-Arginine. N-(L-Arginino)succinate <=> Fumarate + L-Arginine (R01086, EC 4.3.2.1). Catalysed by argininosuccinate lyase: argH (cauri_1345).
(6) L-Arginine <=> CO2 + Ammonia. Reaction R13308. No gene is listed for this step.

[Glyoxylate cycle (module M00012, partly present)]
(1) Acetyl-CoA + Oxaloacetate <=> Citrate. Citrate + CoA <=> Acetyl-CoA + H2O + Oxaloacetate (R00351, EC 2.3.3.1, 2.3.3.5). Catalysed by citrate synthase: gltA (cauri_0767); 2-methylcitrate synthase: prpC (cauri_0544).
(2) Citrate <=> cis-Aconitate. Citrate <=> cis-Aconitate + H2O (R01325, EC 4.2.1.3). Catalysed by aconitate hydratase: acn (cauri_1236).
(3) cis-Aconitate <=> Isocitrate. Isocitrate <=> cis-Aconitate + H2O (R01900, EC 4.2.1.3). Catalysed by aconitate hydratase: acn.
(4) Isocitrate <=> Glyoxylate. Reaction R00479. No gene is listed for this step.
(5) Acetyl-CoA + Glyoxylate => (S)-Malate. Reaction R00472 or R00473 then R10612. No gene is listed for this step.
(6) (S)-Malate <=> Oxaloacetate. (S)-Malate + NAD+ <=> Oxaloacetate + NADH + H+ (R00342, EC 1.1.1.37). Catalysed by malate dehydrogenase: mdh (cauri_1878).

[Pantothenate biosynthesis, valine/L-aspartate => pantothenate (module M00119, partly present)]
(1) L-Valine <=> 3-Methyl-2-oxobutanoic acid. Reaction R01214 (ilvE), as in step 5 of module M00019.
(2) 3-Methyl-2-oxobutanoic acid <=> 2-Dehydropantoate. 5,10-Methylenetetrahydrofolate + 3-Methyl-2-oxobutanoic acid + H2O <=> Tetrahydrofolate + 2-Dehydropantoate (R01226, EC 2.1.2.11). Catalysed by 3-methyl-2-oxobutanoate hydroxymethyltransferase: panB (cauri_1876).
(3) 2-Dehydropantoate <=> (R)-Pantoate. (R)-Pantoate + NADP+ <=> 2-Dehydropantoate + NADPH + H+ (R02472, EC 1.1.1.169). Catalysed by 2-dehydropantoate 2-reductase: cauri_2235.
(4) New starting compound: L-Aspartate <=> beta-Alanine. Reaction R00489. No gene is listed for this step.
(5) (R)-Pantoate + beta-Alanine <=> Pantothenate. ATP + (R)-Pantoate + beta-Alanine <=> AMP + Diphosphate + Pantothenate (R02473, EC 6.3.2.1). Catalysed by pantoate--beta-alanine ligase: panC2 (cauri_1877), panC1 (cauri_2236).

[Phenylalanine biosynthesis, chorismate => phenylpyruvate => phenylalanine (module M00024, partly present)]
(1) Chorismate <=> Prephenate (R01715, EC 5.4.99.5). Catalysed by chorismate mutase: csm (cauri_0801).
(2) Prephenate <=> Phenylpyruvate. Prephenate <=> Phenylpyruvate + H2O + CO2 (R01373, EC 4.2.1.51). Catalysed by prephenate dehydratase: pheA (cauri_2397).
(3) Phenylpyruvate <=> L-Phenylalanine. L-Phenylalanine + 2-Oxoglutarate <=> Phenylpyruvate + L-Glutamate (R00694, EC 2.6.1.9). Catalysed by histidinol-phosphate aminotransferase: aroT, pat, hisC.

[Trehalose biosynthesis, D-glucose-1P => trehalose (module M00565, partly present)]
(1) D-Glucose 1-phosphate <=> ADP-glucose. ATP + D-Glucose 1-phosphate <=> Diphosphate + ADP-glucose (R00948, EC 2.7.7.27). Catalysed by glucose-1-phosphate adenylyltransferase: glgC (cauri_0998).
(2) ADP-glucose <=> Amylose. Reaction R02421. No gene is listed for this step.
(3) Amylose <=> Starch (R02110, EC 2.4.1.18). Catalysed by 1,4-alpha-glucan branching enzyme: glgB (cauri_1083).
(4) Starch <=> Maltodextrin. Starch + n H2O <=> (n+1) Maltodextrin (R11261, EC 3.2.1.68). Catalysed by isoamylase: glgX (cauri_1630).
(5) Maltodextrin <=> 1-alpha-D-[(1->4)-alpha-D-Glucosyl](n-1)-alpha-D-glucopyranoside. Reaction R01824. No gene is listed for this step.
(6) 1-alpha-D-[(1->4)-alpha-D-Glucosyl](n-1)-alpha-D-glucopyranoside <=> alpha,alpha-Trehalose. Reaction R11256. No gene is listed for this step.

[Further reactions]
- OPC8-CoA <=> trans-2-Enoyl-OPC8-CoA. OPC8-CoA + FAD <=> trans-2-Enoyl-OPC8-CoA + FADH2 (R07888, EC 1.3.3.6). Catalysed by acyl-CoA oxidase: acx (cauri_2169).
- OPC6-CoA <=> trans-2-Enoyl-OPC6-CoA. OPC6-CoA + FAD <=> trans-2-Enoyl-OPC6-CoA + FADH2 (R07892, EC 1.3.3.6). Catalysed by acyl-CoA oxidase: acx.
- OPC4-CoA <=> trans-2-Enoyl-OPC4-CoA. OPC4-CoA + FAD <=> trans-2-Enoyl-OPC4-CoA + FADH2 (R07896, EC 1.3.3.6). Catalysed by acyl-CoA oxidase: acx.
- Geranylgeranyl diphosphate <=> Prephytoene diphosphate. 2 Geranylgeranyl diphosphate <=> Diphosphate + Prephytoene diphosphate (R02065, EC 2.5.1.32). Catalysed by 15-cis-phytoene synthase: crtB (cauri_2128).
- Prephytoene diphosphate <=> 15-cis-Phytoene. Prephytoene diphosphate <=> Diphosphate + 15-cis-Phytoene (R04218, EC 2.5.1.32). Catalysed by 15-cis-phytoene synthase: crtB.
- Acetyl-CoA <=> Acetoacetyl-CoA. 2 Acetyl-CoA <=> CoA + Acetoacetyl-CoA (R00238, EC 2.3.1.9). Catalysed by acetyl-CoA C-acetyltransferase: bktB (cauri_0586), fadA1 (cauri_0868), fadA2 (cauri_2168).
- Hydrogen peroxide <=> Oxygen. 2 Hydrogen peroxide <=> Oxygen + 2 H2O (R00009, EC 1.11.1.6). Catalysed by catalase: katA (cauri_0194).
- Glycine <=> L-Serine. 5,10-Methylenetetrahydrofolate + Glycine + H2O <=> Tetrahydrofolate + L-Serine (R00945, EC 2.1.2.1). Catalysed by glycine hydroxymethyltransferase: glyA (cauri_0929).
- Glycine <=> Ammonia. Glycine + Tetrahydrofolate + NAD+ <=> 5,10-Methylenetetrahydrofolate + Ammonia + CO2 + NADH + H+ (R01221, EC 1.4.1.27). Catalysed by glycine cleavage system P protein (glycine dehydrogenase): gcvP (cauri_1713); dihydrolipoyl dehydrogenase: lpd (cauri_0254); glycine cleavage system T protein (aminomethyltransferase): gcvT (cauri_1714); glycine cleavage system H protein: gcvH (cauri_1715).
- 2-Methoxy-6-all-trans-polyprenyl-1,4-benzoquinol <=> 5-Methoxy-2-methyl-3-(all-trans-polyprenyl)benzene-1,4-diol. S-Adenosyl-L-methionine + 2-Methoxy-6-all-trans-polyprenyl-1,4-benzoquinol <=> S-Adenosyl-L-homocysteine + 5-Methoxy-2-methyl-3-(all-trans-polyprenyl)benzene-1,4-diol (R09737, EC 2.1.1.201). Catalysed by demethylmenaquinone methyltransferase / 2-methoxy-6-polyprenyl-1,4-benzoquinol methylase: ubiE.
- D-Fructose 6-phosphate <=> D-Mannose 6-phosphate. D-Mannose 6-phosphate <=> D-Fructose 6-phosphate (R00772, EC 5.3.1.8). Catalysed by mannose-6-phosphate isomerase: manA (cauri_0670).
- D-Mannose 6-phosphate <=> D-Mannose 1-phosphate (R01818, EC 5.4.2.8). Catalysed by phosphomannomutase: pmmA (cauri_0663), pmmB (cauri_1880).
- D-Mannose 1-phosphate <=> GDP-mannose. GTP + D-Mannose 1-phosphate <=> Diphosphate + GDP-mannose (R00885, EC 2.7.7.13). Catalysed by mannose-1-phosphate guanylyltransferase: cauri_0659.
- Uroporphyrinogen III <=> Precorrin 2. 2 S-Adenosyl-L-methionine + Uroporphyrinogen III <=> 2 S-Adenosyl-L-homocysteine + Precorrin 2 (R03194, EC 2.1.1.107). Catalysed by uroporphyrin-III C-methyltransferase: cobA (cauri_0668); uroporphyrinogen III methyltransferase / synthase: hemD.
- Anthraniloyl-CoA <=> 2-Methylquinolin-4-ol. Anthraniloyl-CoA + 2 Malonyl-CoA <=> 2-Methylquinolin-4-ol + 3 CO2 + 3 CoA (R12049, EC 2.3.1.-). Catalysed by acyl carrier protein: cauri_1752.
- Indoleglycerol phosphate <=> Indole. Indoleglycerol phosphate <=> Indole + D-Glyceraldehyde 3-phosphate (R02340, EC 4.2.1.20). Catalysed by tryptophan synthase alpha chain: trpA; tryptophan synthase beta chain: trpB.
- L-Methionine <=> S-Adenosyl-L-methionine. Orthophosphate + Diphosphate + S-Adenosyl-L-methionine <=> ATP + L-Methionine + H2O (R00177, EC 2.5.1.6). Catalysed by S-adenosylmethionine synthetase: metK2 (cauri_1185).
- O-Phospho-L-serine <=> N-[(2S)-2-Amino-2-carboxyethyl]-L-glutamate. O-Phospho-L-serine + L-Glutamate <=> N-[(2S)-2-Amino-2-carboxyethyl]-L-glutamate + Orthophosphate (R11705, EC 2.5.1.140). Catalysed by N-(2-amino-2-carboxyethyl)-L-glutamate synthase: cysM (cauri_0358).
- Fe-coproporphyrin III <=> Heme. Fe-coproporphyrin III + 2 Hydrogen peroxide <=> Heme + 2 CO2 + 4 H2O (R11522, EC 1.3.98.5). Catalysed by hydrogen peroxide-dependent heme synthase: cauri_1441.
- L-Arogenate <=> L-Phenylalanine. L-Arogenate <=> L-Phenylalanine + H2O + CO2 (R00691, EC 4.2.1.51). Catalysed by prephenate dehydratase: pheA.
- trans,trans-Farnesyl diphosphate <=> di-trans,poly-cis-Undecaprenyl diphosphate. trans,trans-Farnesyl diphosphate + 8 Isopentenyl diphosphate <=> di-trans,poly-cis-Undecaprenyl diphosphate + 8 Diphosphate (R06447, EC 2.5.1.31). Catalysed by undecaprenyl diphosphate synthase: uppS2 (cauri_1802).
- Acetyl-CoA <=> Malonyl-CoA. ATP + Acetyl-CoA + HCO3- <=> ADP + Orthophosphate + Malonyl-CoA (R00742, EC 6.4.1.2). Catalysed by acetyl-CoA/propionyl-CoA/long-chain acyl-CoA carboxylase, biotin carboxylase, biotin carboxyl carrier protein: accBC1 (cauri_0555), accBC2 (cauri_0590).
- Acetate <=> Acetyl-CoA. ATP + Acetate + CoA <=> AMP + Diphosphate + Acetyl-CoA (R00235, EC 6.2.1.1). Catalysed by acetyl-CoA synthetase: cauri_0872.
- Acetaldehyde <=> Acetate. Acetaldehyde + NADP+ + H2O <=> Acetate + NADPH + H+ (R00711, EC 1.2.1.-). Catalysed by aldehyde dehydrogenase: aldA (cauri_2317).
- Malonyl-CoA <=> Dodecanoyl-[acyl-carrier protein]. Malonyl-CoA + Acetyl-CoA <=> Dodecanoyl-[acyl-carrier protein] (R11671). Catalysed by 3-oxoacyl-[acyl-carrier protein] reductase: fabG1 (cauri_1888), fabG2 (cauri_2167).
- Phosphoenolpyruvate + Glycerone <=> Pyruvate + Glycerone phosphate (R01012, EC 2.7.1.121). Catalysed by phosphoenolpyruvate---glycerone phosphotransferase subunit DhaK: dhaL (cauri_1455).
